Lipopolysaccharide biosynthesis - Pseudomonas sp. ML2-2023-3
KEGG pathway psml00540
Organism: Pseudomonas sp. ML2-2023-3 (Prokaryotes > Bacteria > other Gammaproteobacteria > Pseudomonas)
The steps and any description are KEGG's general ones. This genome's genes are matched to them by orthology.
Only part of this genome's gene assignments is listed here.
Class: Metabolism > Glycan biosynthesis and metabolism

Lipopolysaccharide (LPS) is the major component of the outer membrane of Gram-negative bacteria consisting of three domains: a hydrophobic anchor called lipid A, a non-repeating core oligosaccharide (OS) and a repetitive glycan polymer called O-antigen or O-polysaccharide (O-PS). The enzymes for the biosynthesis of lipid A are well conserved among Gram-negative bacterial species. The core OS connecting lipid A with O-antigen is divided into inner and outer parts. Five core types, K-12 and R1-R4, are identified in Escherichia coli, with the common inner part composed of Kdo (ketodeoxyoctulosonic acid) and Hep (heptose) residues and the outer part made of various sugar residues. O-antigen is the most variable part used for serotyping of pathogenic Escherichia coli, where about 170 types are known. All three domains are involved in toxicity, pathogenicity, antimicrobial resistance and other activities.

KDO2-lipid A biosynthesis, Raetz pathway, LpxL-LpxM type (module M00060, partly present)
(1) UDP-N-acetyl-alpha-D-glucosamine => UDP-3-O-(3-hydroxytetradecanoyl)-N-acetylglucosamine. (3R)-3-Hydroxytetradecanoyl-[acyl-carrier protein] + UDP-N-acetyl-alpha-D-glucosamine <=> Acyl-carrier protein + UDP-3-O-(3-hydroxytetradecanoyl)-N-acetylglucosamine (R04567, EC 2.3.1.129). Catalysed by UDP-N-acetylglucosamine acyltransferase: lpxA (V6P94_22150).
(2) UDP-3-O-(3-hydroxytetradecanoyl)-N-acetylglucosamine => UDP-3-O-(3-hydroxytetradecanoyl)-D-glucosamine. UDP-3-O-(3-hydroxytetradecanoyl)-N-acetylglucosamine + H2O <=> UDP-3-O-(3-hydroxytetradecanoyl)-D-glucosamine + Acetate (R04587, EC 3.5.1.108). Catalysed by UDP-3-O-[3-hydroxymyristoyl] N-acetylglucosamine deacetylase: lpxC (V6P94_07550).
(3) UDP-3-O-(3-hydroxytetradecanoyl)-D-glucosamine => UDP-2,3-bis(3-hydroxytetradecanoyl)glucosamine. Reaction R04550.
(4) UDP-2,3-bis(3-hydroxytetradecanoyl)glucosamine => Lipid X. UDP-2,3-bis(3-hydroxytetradecanoyl)glucosamine + H2O <=> UMP + Lipid X (R04549, EC 3.6.1.54). Catalysed by UDP-2,3-diacylglucosamine hydrolase: lpxH (V6P94_20775).
(5) UDP-2,3-bis(3-hydroxytetradecanoyl)glucosamine + Lipid X => Lipid A disaccharide. UDP-2,3-bis(3-hydroxytetradecanoyl)glucosamine + Lipid X <=> UDP + Lipid A disaccharide (R04606, EC 2.4.1.182). Catalysed by lipid-A-disaccharide synthase: lpxB (V6P94_22145).
(6) Lipid A disaccharide => 2,3,2'3'-Tetrakis(3-hydroxytetradecanoyl)-D-glucosaminyl-1,6-beta-D-glucosamine 1,4'-bisphosphate. ATP + Lipid A disaccharide <=> ADP + 2,3,2'3'-Tetrakis(3-hydroxytetradecanoyl)-D-glucosaminyl-1,6-beta-D-glucosamine 1,4'-bisphosphate (R04657, EC 2.7.1.130). Catalysed by tetraacyldisaccharide 4'-kinase: lpxK (V6P94_09585).
(7) 2,3,2'3'-Tetrakis(3-hydroxytetradecanoyl)-D-glucosaminyl-1,6-beta-D-glucosamine 1,4'-bisphosphate => 3-Deoxy-D-manno-octulosonyl-lipid IV(A). 2,3,2'3'-Tetrakis(3-hydroxytetradecanoyl)-D-glucosaminyl-1,6-beta-D-glucosamine 1,4'-bisphosphate + CMP-3-deoxy-D-manno-octulosonate <=> 3-Deoxy-D-manno-octulosonyl-lipid IV(A) + CMP (R04658, EC 2.4.99.12). Catalysed by 3-deoxy-D-manno-octulosonic-acid transferase: waaA (V6P94_00950).
(8) 3-Deoxy-D-manno-octulosonyl-lipid IV(A) => KDO2-lipid IVA. 3-Deoxy-D-manno-octulosonyl-lipid IV(A) + CMP-3-deoxy-D-manno-octulosonate <=> KDO2-lipid IVA + CMP (R05074, EC 2.4.99.13). Catalysed by 3-deoxy-D-manno-octulosonic-acid transferase: waaA.
(9) KDO2-lipid IVA => Lauroyl-KDO2-lipid IV(A). Reaction R05146.
(10) Lauroyl-KDO2-lipid IV(A) => KDO2-lipid A. Reaction R05075.

Further reactions
- Undecaprenyl phosphate alpha-L-Ara4N + 2,3,2'3'-Tetrakis(3-hydroxytetradecanoyl)-D-glucosaminyl-1,6-beta-D-glucosamine 1,4'-bisphosphate => Lipid IIA. Undecaprenyl phosphate alpha-L-Ara4N + 2,3,2'3'-Tetrakis(3-hydroxytetradecanoyl)-D-glucosaminyl-1,6-beta-D-glucosamine 1,4'-bisphosphate <=> Lipid IIA + di-trans,poly-cis-Undecaprenyl phosphate (R09773, EC 2.4.2.43). Catalysed by 4-amino-4-deoxy-L-arabinose transferase: arnT (V6P94_14945), arnT (V6P94_15095).
- Lipid IVB => Deacyl-lipid IVB. Lipid IVB + H2O <=> Deacyl-lipid IVB + (R)-3-Hydroxymyristic acid (R12198, EC 3.1.1.-). Catalysed by lipid A 3-O-deacylase: V6P94_23370.
- Undecaprenyl phosphate alpha-L-Ara4N + Lipid IVB => Lipid IIB. Undecaprenyl phosphate alpha-L-Ara4N + Lipid IVB <=> Lipid IIB + di-trans,poly-cis-Undecaprenyl phosphate (R12207, EC 2.4.2.43). Catalysed by 4-amino-4-deoxy-L-arabinose transferase: arnT.
- 2,3,2'3'-Tetrakis(3-hydroxytetradecanoyl)-D-glucosaminyl-1,6-beta-D-glucosamine 1,4'-bisphosphate => Deacyl-lipid IVA. 2,3,2'3'-Tetrakis(3-hydroxytetradecanoyl)-D-glucosaminyl-1,6-beta-D-glucosamine 1,4'-bisphosphate + H2O <=> Deacyl-lipid IVA + (R)-3-Hydroxymyristic acid (R12199, EC 3.1.1.-). Catalysed by lipid A 3-O-deacylase: V6P94_23370.
- Undecaprenyl phosphate alpha-L-Ara4N + KDO2-lipid A => alpha-Kdo-(2->4)-alpha-Kdo-(2->6)-[4-P-L-Ara4N]-lipid A. KDO2-lipid A + Undecaprenyl phosphate alpha-L-Ara4N <=> alpha-Kdo-(2->4)-alpha-Kdo-(2->6)-[4-P-L-Ara4N]-lipid A + di-trans,poly-cis-Undecaprenyl phosphate (R09781, EC 2.4.2.43). Catalysed by 4-amino-4-deoxy-L-arabinose transferase: arnT.
- KDO2-lipid A => (S)-2-Hydroxymyristate-modified lipid A. KDO2-lipid A + 2-Oxoglutarate + Oxygen <=> (S)-2-Hydroxymyristate-modified lipid A + Succinate + CO2 (R12210, EC 1.14.11.-). Catalysed by beta-hydroxylase: lpxO (V6P94_18965), V6P94_20135.
- 3-Deoxy-D-manno-octulosonyl-lipid IV(A) + CMP-3-deoxy-D-manno-octulosonate <=> Di[3-deoxy-D-manno-octulosonyl]-lipid IV(A) + CMP (R06285, EC 2.4.99.13). Catalysed by 3-deoxy-D-manno-octulosonic-acid transferase: waaA.

Other genes on the map
- waaF (V6P94_01070): lipopolysaccharide heptosyltransferase II [K02843; EC 2.4.99.24]
- V6P94_01060: glycosyltransferase family 4 protein [K02844; EC 2.4.1.-]
- rfaP (V6P94_01055): lipopolysaccharide core heptose(I) kinase [K02848; EC 2.7.1.235]
